Reactions with no subsystem in Lacticaseibacillus paracasei subsp. paracasei (part 2 of 2)
Subsystem of Lactobacillus paracasei subsp. paracasei CNCM I-4270 (Tjmoutinho/Lactobacillus), a genome-scale metabolic model of Lacticaseibacillus paracasei subsp. paracasei. It holds 278 reactions and 217 genes.

reaction | equation | compartment | EC | gene rule | PMID
8-methyl-3-oxo-decanoyl-ACP:NADP+ oxidoreductase | NADPH + H+ + 8-methyl-3-oxo-decanoyl-ACP → NADP + 8-methyl-3-hydroxy-decanoyl-ACP | cytosol | 1.1.1.0 | - | -
8-methyl-3-hydroxy-decanoyl-ACP hydro-lyase | 8-methyl-3-hydroxy-decanoyl-ACP → H2O + 8-methyl-trans-dec-2-enoyl-ACP | cytosol | 4.2.1.0 | - | -
8-methyl-trans-dec-2-enoyl-ACP:NADP+ oxidoreductase (A-specific) | NADPH + H+ + 8-methyl-trans-dec-2-enoyl-ACP → NADP + 8-methyl-decanoyl-ACP | cytosol | 1.3.1.0 | - | -
8-methyl-decanoyl-ACP:malonyl-[acyl-carrier-protein] C-acyltransferase (decarboxylating) | Malonyl-acyl-carrierprotein- + 8-methyl-decanoyl-ACP → CO2 + ACP + 10-methyl-3-oxo-dodecanoyl-ACP | cytosol | 2.3.1.0 | (1256202_._3_._peg_._959 or 1256202_._3_._peg_._960) and 1256202_._3_._peg_._2005 | -
10-methyl-3-oxo-dodecanoyl-ACP:NADP+ oxidoreductase | NADPH + H+ + 10-methyl-3-oxo-dodecanoyl-ACP → NADP + 10-methyl-3-hydroxy-dodecanoyl-ACP | cytosol | 1.1.1.0 | - | -
10-methyl-3-hydroxy-dodecanoyl-ACP hydro-lyase | 10-methyl-3-hydroxy-dodecanoyl-ACP → H2O + 10-methyl-trans-dodec-2-enoyl-ACP | cytosol | 4.2.1.0 | - | -
10-methyl-trans-dodec-2-enoyl-ACP:NADP+ oxidoreductase (A-specific) | NADPH + H+ + 10-methyl-trans-dodec-2-enoyl-ACP → NADP + 10-methyl-dodecanoyl-ACP | cytosol | 1.3.1.0 | - | -
10-methyl-dodecanoyl-ACP:malonyl-[acyl-carrier-protein] C-acyltransferase (decarboxylating) | Malonyl-acyl-carrierprotein- + 10-methyl-dodecanoyl-ACP → CO2 + ACP + 12-methyl-3-oxo-tetra-decanoyl-ACP | cytosol | 2.3.1.0 | (1256202_._3_._peg_._959 or 1256202_._3_._peg_._960) and 1256202_._3_._peg_._2005 | -
12-methyl-3-oxo-tetra-decanoyl-ACP:NADP+ oxidoreductase | NADPH + H+ + 12-methyl-3-oxo-tetra-decanoyl-ACP → NADP + 12-methyl-3-hydroxy-tetra-decanoyl-ACP | cytosol | 1.1.1.0 | - | -
12-methyl-3-hydroxy-tetra-decanoyl-ACP hydro-lyase | 12-methyl-3-hydroxy-tetra-decanoyl-ACP → H2O + 12-methyl-trans-tetra-dec-2-enoyl-ACP | cytosol | 4.2.1.0 | - | -
12-methyl-trans-tetra-dec-2-enoyl-ACP:NADP+ oxidoreductase (A-specific) | NADPH + H+ + 12-methyl-trans-tetra-dec-2-enoyl-ACP → NADP + 12-methyl-tetra-decanoyl-ACP | cytosol | 1.3.1.0 | - | -
12-methyl-tetra-decanoyl-ACP:malonyl-[acyl-carrier-protein] C-acyltransferase (decarboxylating) | Malonyl-acyl-carrierprotein- + 12-methyl-tetra-decanoyl-ACP → CO2 + ACP + 14-methyl-3-oxo-hexa-decanoyl-ACP | cytosol | 2.3.1.0 | (1256202_._3_._peg_._959 or 1256202_._3_._peg_._960) and 1256202_._3_._peg_._2005 | -
14-methyl-3-oxo-hexa-decanoyl-ACP:NADP+ oxidoreductase | NADPH + H+ + 14-methyl-3-oxo-hexa-decanoyl-ACP → NADP + 14-methyl-3-hydroxy-hexa-decanoyl-ACP | cytosol | 1.1.1.0 | - | -
14-methyl-3-hydroxy-hexa-decanoyl-ACP hydro-lyase | 14-methyl-3-hydroxy-hexa-decanoyl-ACP → H2O + 14-methyl-trans-hexa-dec-2-enoyl-ACP | cytosol | 4.2.1.0 | - | -
14-methyl-trans-hexa-dec-2-enoyl-ACP:NADP+ oxidoreductase (A-specific) | NADPH + H+ + 14-methyl-trans-hexa-dec-2-enoyl-ACP → NADP + 14-methyl-hexa-decanoyl-ACP | cytosol | 1.3.1.0 | - | -
DNA replication | → DNA replication | cytosol | - | (1256202_._3_._peg_._1314 or 1256202_._3_._peg_._1316 or 1256202_._3_._peg_._2746) and (1256202_._3_._peg_._1974 or 1256202_._3_._peg_._2240) and (1256202_._3_._peg_._2314 or 1256202_._3_._peg_._3050) and 1256202_._3_._peg_._1012 and 1256202_._3_._peg_._1310 and 1256202_._3_._peg_._1311 and 1256202_._3_._peg_._1508 and 1256202_._3_._peg_._1509 and 1256202_._3_._peg_._1890 and 1256202_._3_._peg_._2047 and 1256202_._3_._peg_._2317 and 1256202_._3_._peg_._316 and 1256202_._3_._peg_._317 and 1256202_._3_._peg_._548 and 1256202_._3_._peg_._635 and 1256202_._3_._peg_._636 and 1256202_._3_._peg_._838 and 1256202_._3_._peg_._845 | -
ATP:guanidinoethyyl-methyl-phosphate phosphotransferase | ATP + Guanidinoethyl methyl phosphate ⇌ ADP + H+ + N'-Phosphoguanidinoethyl methyl phosphate | cytosol | 2.7.3.7 | 1256202_._3_._peg_._1698 | -
ATP:D-ribose-5-phosphate 1-phosphotransferase | ATP + H+ + ribose-5-phosphate ⇌ ADP + Ribose 1,5-bisphosphate | cytosol | 2.7.1.18 | 1256202_._3_._peg_._695 | -
isopentadecanoyl-lipoteichoic acid synthesis (n=24), linked, glucose substituted | 24 UDP-glucose + Isopentadecanoyllipoteichoic acid (n=24), linked, unsubstituted ⇌ 24 UDP + Isopentadecanoyllipoteichoic acid (n=24), linked, glucose substituted | cytosol | 2.4.1.52 | 1256202_._3_._peg_._1139 or 1256202_._3_._peg_._1489 or 1256202_._3_._peg_._1966 | -
isohexadecanoyl-phosphatidate cytidylyltransferase | CTP + 1,2-diisohexadecanoyl-sn-glycerol 3-phosphate ⇌ PPi + H+ + CDP-1,2-diisohexadecanoylglycerol | cytosol | 2.7.7.41 | 1256202_._3_._peg_._1692 | -
rxn03463 | CMP-N-acetylneuraminate + GT1a ⇌ CMP + H+ + GQ1 | cytosol | 2.4.99.8 | 1256202_._3_._peg_._874 | -
Acylneuraminyl hydrolase | Neu5Ac + GT1b ⇌ H2O + GQ1 | cytosol | 3.2.1.18 | 1256202_._3_._peg_._1809 | -
ATP:nucleoside-phosphate phosphotransferase | ATP + Nucleoside phosphate ⇌ ADP + NDP | cytosol | 2.7.4.4 | 1256202_._3_._peg_._2050 | -
myristoyl-lipoteichoic acid synthesis (n=24), unlinked, D-alanine substituted | 24 ATP + 24 D-Alanine + Myristoyllipoteichoic acid (n=24), linked, unsubstituted → 24 PPi + 24 AMP + 50 H+ + Myristoyllipoteichoic acid (n=24), linked, D-alanine substituted | cytosol | - | 1256202_._3_._peg_._809 | -
CDP-diacylglycerol synthetase (n-C14:1) | CTP + 1,2-ditetradec-7-enoyl-sn-glycerol 3-phosphate ⇌ PPi + H+ + CDP-1,2-ditetradec-7-enoylglycerol | cytosol | 2.7.7.41 | 1256202_._3_._peg_._1692 | -
O3-acetyl-L-serine:thiosulfate 2-amino-2-carboxyethyltransferase (reducing, L-cysteine-forming) | H2S2O3 + O-Acetyl-L-serine + trdrd → Acetate + H+ + Sulfite + L-Cysteine + trdox | cytosol | 2.5.1.47, 2.5.1.49 | 1256202_._3_._peg_._2150 or 1256202_._3_._peg_._2151 | -
citrate oxaloacetate-lyase (forming acetate from the pro-S carboxymethyl group of citrate) | Citrate ⇌ Acetate + Oxaloacetate | cytosol | 4.1.3.6 | 1256202_._3_._peg_._1727 or 1256202_._3_._peg_._1728 or 1256202_._3_._peg_._1726 | -
rxn02687 | NAD + (R)-Mandelate ⇌ NADH + H+ + Benzoylformate | cytosol | 1.1.1.379, 1.2.1.- | 1256202_._3_._peg_._1100 | -
4-methyl-pentanoyl-ACP:malonyl-[acyl-carrier-protein] C-acyltransferase (decarboxylating) | Malonyl-acyl-carrierprotein- + 4-methyl-pentanoyl-ACP → CO2 + ACP + 6-methyl-3-oxo-heptanoyl-ACP | cytosol | 2.3.1.0 | (1256202_._3_._peg_._959 or 1256202_._3_._peg_._960) and 1256202_._3_._peg_._2005 | -
ATP:sedoheptulose 1-phosphotransferase | ATP + Volemulose ⇌ ADP + Sedoheptulose 1-phosphate | cytosol | 2.7.1.3 | 1256202_._3_._peg_._440 or 1256202_._3_._peg_._441 | -
reduced-riboflavin:NAD+ oxidoreductase | NADH + 2 H+ + Riboflavin ⇌ NAD + Reduced riboflavin | cytosol | 1.5.1.30, 1.5.1.41 | 1256202_._3_._peg_._2101 | -
2-Acetolactate carboxy-lyase | H+ + ALCTT → CO2 + ACTN | cytosol | 4.1.1.5 | 1256202_._3_._peg_._387 | -
NAD kinase (dTTP) | NAD + TTP ⇌ NADP + H+ + dTDP | cytosol | 2.7.1.23 | 1256202_._3_._peg_._1149 | -
methionyl aminopeptidase | H2O + gly-pro-L → Glycine + L-Proline | cytosol | - | 1256202_._3_._peg_._406 or 1256202_._3_._peg_._2603 | -
FACOAL150(anteiso) | ATP + CoA + fa4 → PPi + AMP + fa4coa | cytosol | 6.2.1.3 | 1256202_._3_._peg_._86 | -
isotetradecanoyl-phosphatidate cytidylyltransferase | CTP + 1,2-diisotetradecanoyl-sn-glycerol 3-phosphate ⇌ PPi + H+ + CDP-1,2-diisotetradecanoylglycerol | cytosol | 2.7.7.41 | 1256202_._3_._peg_._1692 | -
lactate oxidation | L-Lactate + Ubiquinone-8 → Pyruvate + Ubiquinol-8 | cytosol | 1.1.2.3 | 1256202_._3_._peg_._1708 or 1256202_._3_._peg_._1775 or 1256202_._3_._peg_._1850 or 1256202_._3_._peg_._589 | -
2-Acetolactate pyruvate-lyase (carboxylating) | TPP + ALCTT ⇌ Pyruvate + 2-Hydroxyethyl-ThPP | cytosol | 2.2.1.6 | 1256202_._3_._peg_._388 | -
6-methyl-heptanoyl-ACP:malonyl-[acyl-carrier-protein] C-acyltransferase (decarboxylating) | Malonyl-acyl-carrierprotein- + 6-methyl-heptanoyl-ACP → CO2 + ACP + 8-methyl-3-oxo-nonanoyl-ACP | cytosol | 2.3.1.0 | (1256202_._3_._peg_._959 or 1256202_._3_._peg_._960) and 1256202_._3_._peg_._2005 | -
Citramalyl-CoA hydro-lyase | Citramalyl-CoA ⇌ H2O + Itaconyl-CoA | cytosol | 4.2.1.56 | 1256202_._3_._peg_._2994 | -
Biuret amidohydrolase | H2O + H+ + Biuret ⇌ CO2 + NH3 + Urea | cytosol | 3.5.1.84 | 1256202_._3_._peg_._2527 | -
D-ribose aldose-ketose-isomerase | D-Ribose ⇌ D-Ribulose | cytosol | 5.3.1.20 | 1256202_._3_._peg_._2371 | -
isopentadecanoyl-lipoteichoic acid synthesis (n=24), unlinked, D-alanine substituted | 24 ATP + 24 D-Alanine + Isopentadecanoyllipoteichoic acid (n=24), linked, unsubstituted → 24 PPi + 24 AMP + 48 H+ + Isopentadecanoyllipoteichoic acid (n=24), linked, D-alanine substituted | cytosol | - | 1256202_._3_._peg_._809 | -
guanylate kinase (GMP:dATP) | H+ + dATP + GMP ⇌ GDP + dADP | cytosol | - | 1256202_._3_._peg_._2050 | -
rxn03282 | NAD + 5beta-Cholestane-3alpha,7alpha,26-triol ⇌ NADH + H+ + 3alpha,7alpha-Dihydroxy-5beta-cholestan-26-al | cytosol | 1.1.1.1 | 1256202_._3_._peg_._2443 or 1256202_._3_._peg_._452 | -
Isomaltose 6-alpha-D-glucanohydrolase | H2O + Brachiose → 2 D-Glucose | cytosol | 3.2.1.10 | 1256202_._3_._peg_._160 or 1256202_._3_._peg_._2613 | -
Maltodextrin glucosidase (maltopentaose) | H2O + Maltopentaose ⇌ D-Glucose + Maltotetraose | cytosol | - | 1256202_._3_._peg_._160 or 1256202_._3_._peg_._2613 | -
D-Glucose-1-phosphate:D-glucose-1-phosphate 6-phosphotransferase | 2 H+ + 2 Glucose-1-phosphate ⇌ D-Glucose + D-glucose-1,6-biphosphate | cytosol | 2.7.1.41 | 1256202_._3_._peg_._2943 or 1256202_._3_._peg_._2944 | -
Maltodextrin glucosidase (maltohexaose) | H2O + Maltohexaose ⇌ D-Glucose + Maltopentaose | cytosol | - | 1256202_._3_._peg_._160 or 1256202_._3_._peg_._2613 | -
Maltodextrin glucosidase (maltotetraose) | H2O + Maltotetraose ⇌ D-Glucose + Amylotriose | cytosol | - | 1256202_._3_._peg_._160 or 1256202_._3_._peg_._2613 | -
D-glucose aldose-ketose-isomerase | D-Glucose ⇌ D-Fructose | cytosol | 5.3.1.5 | 1256202_._3_._peg_._2648 or 1256202_._3_._peg_._2765 | -
Maltodextrin glucosidase (maltoheptaose) | H2O + Maltoheptaose ⇌ D-Glucose + Maltohexaose | cytosol | - | 1256202_._3_._peg_._160 or 1256202_._3_._peg_._2613 | -
beta-glucosidase (methyl-alpha-D-glucoside) | H2O + alpha-Methyl-D-glucoside ⇌ D-Glucose + Methanol | cytosol | 3.2.1.21 | 1256202_._3_._peg_._1809 | -
beta-glucosidase | H2O + beta-Methylglucoside ⇌ D-Glucose + Methanol | cytosol | 3.2.1.21 | 1256202_._3_._peg_._1809 | -
RNA transcription | → RNA transcription | cytosol | - | 1256202_._3_._peg_._1013 and 1256202_._3_._peg_._1198 and 1256202_._3_._peg_._1915 and 1256202_._3_._peg_._197 and 1256202_._3_._peg_._198 and 1256202_._3_._peg_._2802 and 1256202_._3_._peg_._784 and 1256202_._3_._peg_._785 and 1256202_._3_._peg_._863 | -
N-Methylhexanamide amidohydrolase | H2O + N-Methylhexanamide ⇌ Methanamine + Hexanoate | cytosol | 3.5.1.39 | 1256202_._3_._peg_._1119 | -
CDP-diacylglycerol synthetase (n-C12:0) | CTP + 1,2-didodecanoyl-sn-glycerol 3-phosphate ⇌ PPi + H+ + CDP-1,2-didodecanoylglycerol | cytosol | 2.7.7.41 | 1256202_._3_._peg_._1692 | -
ATP:[protein]-L-tyrosine O-phosphotransferase (receptor-type) | ATP + Protein tyrosine ⇌ ADP + Protein tyrosine phosphate | cytosol | 2.7.10.1, 2.7.10.2, 2.7.12.1 | 1256202_._3_._peg_._1956 or 1256202_._3_._peg_._1957 or 1256202_._3_._peg_._935 | -
alpha-D-Hexose 1-phosphate 1,6-phosphomutase | alpha-D-Hexose 1-phosphate ⇌ alpha-D-Hexose 6-phosphate | cytosol | 5.4.2.2 | 1256202_._3_._peg_._157 | -
Acetyl-CoA:maltose O-acetyltransferase | Acetyl-CoA + Maltose → CoA + Acetyl-maltose | cytosol | 2.3.1.79 | 1256202_._3_._peg_._166 | -
isotetradecanoyl-lipoteichoic acid synthesis (n=24), unlinked, D-alanine substituted | 24 ATP + 24 D-Alanine + Isotetradecanoyllipoteichoic acid (n=24), linked, unsubstituted → 24 PPi + 24 AMP + 48 H+ + Isotetradecanoyllipoteichoic acid (n=24), linked, D-alanine substituted | cytosol | - | 1256202_._3_._peg_._809 | -
aminopeptidase | H2O + Ala-Leu → L-Alanine + L-Leucine | cytosol | 3.4.13.18 | 1256202_._3_._peg_._406 or 1256202_._3_._peg_._2603 | -
Secondary_alcohol:NAD+ oxidoreductase | NAD + Secondary alcohol ⇌ NADH + H+ + Ketone | cytosol | 1.1.1.1 | 1256202_._3_._peg_._2443 or 1256202_._3_._peg_._452 | -
myristoyl-lipoteichoic acid synthesis (n=24), linked, glucose substituted | 24 UDP-glucose + Myristoyllipoteichoic acid (n=24), linked, unsubstituted ⇌ 24 UDP + Myristoyllipoteichoic acid (n=24), linked, glucose substituted | cytosol | 2.4.1.52 | 1256202_._3_._peg_._1139 or 1256202_._3_._peg_._1489 or 1256202_._3_._peg_._1966 | -
FACOAL170(anteiso) | ATP + CoA + fa12 → PPi + AMP + fa12coa | cytosol | 6.2.1.3 | 1256202_._3_._peg_._86 | -
Protein biosynthesis | → Protein biosynthesis | cytosol | - | (1256202_._3_._peg_._1033 or 1256202_._3_._peg_._1300) and (1256202_._3_._peg_._1156 or 1256202_._3_._peg_._2261) and (1256202_._3_._peg_._1422 or 1256202_._3_._peg_._1423) and (1256202_._3_._peg_._379 or 1256202_._3_._peg_._380) and (1256202_._3_._peg_._680 or 1256202_._3_._peg_._681) and 1256202_._3_._peg_._1031 and 1256202_._3_._peg_._1032 and 1256202_._3_._peg_._1092 and 1256202_._3_._peg_._1133 and 1256202_._3_._peg_._1135 and 1256202_._3_._peg_._1246 and 1256202_._3_._peg_._1315 and 1256202_._3_._peg_._1317 and 1256202_._3_._peg_._1433 and 1256202_._3_._peg_._1570 and 1256202_._3_._peg_._1636 and 1256202_._3_._peg_._1652 and 1256202_._3_._peg_._1686 and 1256202_._3_._peg_._1712 and 1256202_._3_._peg_._1794 and 1256202_._3_._peg_._1836 and 1256202_._3_._peg_._1914 and 1256202_._3_._peg_._1916 and 1256202_._3_._peg_._1917 and 1256202_._3_._peg_._1921 and 1256202_._3_._peg_._1922 and 1256202_._3_._peg_._1923 and 1256202_._3_._peg_._1924 and 1256202_._3_._peg_._1925 and 1256202_._3_._peg_._1926 and 1256202_._3_._peg_._1927 and 1256202_._3_._peg_._1928 and 1256202_._3_._peg_._1929 and 1256202_._3_._peg_._1930 and 1256202_._3_._peg_._1931 and 1256202_._3_._peg_._1932 and 1256202_._3_._peg_._1933 and 1256202_._3_._peg_._1934 and 1256202_._3_._peg_._1935 and 1256202_._3_._peg_._1936 and 1256202_._3_._peg_._1937 and 1256202_._3_._peg_._1938 and 1256202_._3_._peg_._1939 and 1256202_._3_._peg_._1968 and 1256202_._3_._peg_._201 and 1256202_._3_._peg_._202 and 1256202_._3_._peg_._2046 and 1256202_._3_._peg_._207 and 1256202_._3_._peg_._2143 and 1256202_._3_._peg_._216 and 1256202_._3_._peg_._2306 and 1256202_._3_._peg_._2307 and 1256202_._3_._peg_._2312 and 1256202_._3_._peg_._2318 and 1256202_._3_._peg_._2319 and 1256202_._3_._peg_._2499 and 1256202_._3_._peg_._2571 and 1256202_._3_._peg_._2575 and 1256202_._3_._peg_._2778 and 1256202_._3_._peg_._2804 and 1256202_._3_._peg_._2950 and 1256202_._3_._peg_._314 and 1256202_._3_._peg_._315 and 1256202_._3_._peg_._337 and 1256202_._3_._peg_._347 and 1256202_._3_._peg_._354 and 1256202_._3_._peg_._601 and 1256202_._3_._peg_._624 and 1256202_._3_._peg_._625 and 1256202_._3_._peg_._770 and 1256202_._3_._peg_._774 and 1256202_._3_._peg_._970 | -
D-Mannitol-1-phosphate:NAD+ 5-oxidoreductase | NAD + D-mannitol-1-phosphate ⇌ NADH + H+ + D-fructose-6-phosphate | cytosol | 1.1.1.17 | (1256202_._3_._peg_._1060 or 1256202_._3_._peg_._748) or (1256202_._3_._peg_._1060 or 1256202_._3_._peg_._748) | -
ITP:D-fructose-6-phosphate 1-phosphotransferase | ITP + D-fructose-6-phosphate ⇌ H+ + IDP + D-fructose-1,6-bisphosphate | cytosol | 2.7.1.11 | 1256202_._3_._peg_._611 | -
UTP:D-fructose-6-phosphate 1-phosphotransferase | UTP + D-fructose-6-phosphate ⇌ UDP + H+ + D-fructose-1,6-bisphosphate | cytosol | 2.7.1.11 | 1256202_._3_._peg_._611 | -
ADP:D-fructose-6-phosphate 1-phosphotransferase | ADP + D-fructose-6-phosphate ⇌ AMP + 2 H+ + D-fructose-1,6-bisphosphate | cytosol | 2.7.1.146 | 1256202_._3_._peg_._2902 | -
CTP:D-fructose-6-phosphate 1-phosphotransferase | CTP + D-fructose-6-phosphate ⇌ H+ + CDP + D-fructose-1,6-bisphosphate | cytosol | 2.7.1.11 | 1256202_._3_._peg_._611 | -
D-mannose-6-phosphate aldose-ketose-isomerase | D-mannose-6-phosphate ⇌ D-fructose-6-phosphate | cytosol | 5.3.1.8 | 1256202_._3_._peg_._716 or 1256202_._3_._peg_._3067 | -
D-glucose-6-phosphate aldose-ketose-isomerase | D-glucose-6-phosphate ⇌ D-fructose-6-phosphate | cytosol | 5.3.1.9 | 1256202_._3_._peg_._2648 or 1256202_._3_._peg_._2765 | -
12-methyl-tridecanoyl-ACP:malonyl-[acyl-carrier-protein] C-acyltransferase (decarboxylating) | Malonyl-acyl-carrierprotein- + 12-methyl-tridecanoyl-ACP → CO2 + ACP + 14-methyl-3-oxo-pentadecanoyl-ACP | cytosol | 2.3.1.0 | (1256202_._3_._peg_._959 or 1256202_._3_._peg_._960) and 1256202_._3_._peg_._2005 | -
CDP-diacylglycerol synthetase (n-C16:1) | CTP + 1,2-dihexadec-9-enoyl-sn-glycerol 3-phosphate ⇌ PPi + H+ + CDP-1,2-dihexadec-9-enoylglycerol | cytosol | 2.7.7.41 | 1256202_._3_._peg_._1692 | -
rxn06752 | H2O + GM2 ⇌ Neu5Ac + GA2 | cytosol | 3.2.1.18 | 1256202_._3_._peg_._1809 | -
rxn06394 | Neu5Ac + LacCer ⇌ H2O + GM3 | cytosol | 3.2.1.18 | 1256202_._3_._peg_._1809 | -
rxn03467 | H2O + GT1b ⇌ Neu5Ac + GD1b | cytosol | 3.2.1.18 | 1256202_._3_._peg_._1809 | -
rxn06760 | Neu5Ac + GM1 ⇌ H2O + GD1a | cytosol | 3.2.1.18 | 1256202_._3_._peg_._1809 | -
rxn03185 | CMP-N-acetylneuraminate + GD1a ⇌ CMP + H+ + GT1b | cytosol | 2.4.99.8 | 1256202_._3_._peg_._874 | -
rxn06759 | CMP-N-acetylneuraminate + GM1 ⇌ CMP + H+ + GD1b | cytosol | 2.4.99.8 | 1256202_._3_._peg_._874 | -
anteisopentadecanoyl-phosphatidate cytidylyltransferase | CTP + 1,2-dianteisopentadecanoyl-sn-glycerol 3-phosphate ⇌ PPi + H+ + CDP-1,2-dianteisopentadecanoylglycerol | cytosol | 2.7.7.41 | 1256202_._3_._peg_._1692 | -
palmitoyl-lipoteichoic acid synthesis (n=24), unlinked, D-alanine substituted | 24 ATP + 24 D-Alanine + Palmitoyllipoteichoic acid (n=24), linked, unsubstituted → 24 PPi + 24 AMP + 48 H+ + Palmitoyllipoteichoic acid (n=24), linked, D-alanine substituted | cytosol | - | 1256202_._3_._peg_._809 | -
isohexadecanoyl-lipoteichoic acid synthesis (n=24), unlinked, D-alanine substituted | 24 ATP + 24 D-Alanine + Isohexadecanoyllipoteichoic acid (n=24), linked, unsubstituted → 24 PPi + 24 AMP + 48 H+ + Isohexadecanoyllipoteichoic acid (n=24), linked, D-alanine substituted | cytosol | - | 1256202_._3_._peg_._809 | -
fatty-acid--CoA ligase (hexadecenoate), peroxisomal | ATP + CoA + hexadecenoate → PPi + AMP + Hexadecenoyl-CoA | cytosol | - | 1256202_._3_._peg_._86 | -
Maltodextrin glucosidase (dextrin) | 5 H2O + Dextrin → 6 D-Glucose | cytosol | - | 1256202_._3_._peg_._160 or 1256202_._3_._peg_._2613 | -
anteisopentadecanoyl-lipoteichoic acid synthesis (n=24), linked, glucose substituted | 24 UDP-glucose + Anteisopentadecanoyllipoteichoic acid (n=24), linked, unsubstituted ⇌ 24 UDP + Anteisopentadecanoyllipoteichoic acid (n=24), linked, glucose substituted | cytosol | 2.4.1.52 | 1256202_._3_._peg_._1139 or 1256202_._3_._peg_._1489 or 1256202_._3_._peg_._1966 | -
UDPglucosamine 4-epimerase | UDP-glucosamine ⇌ UDP-galactosamine | cytosol | 5.1.3.16 | 1256202_._3_._peg_._1230 or 1256202_._3_._peg_._1734 | -
Arbutin 6-phosphate glucohydrolase | H2O + Arbutin-6P ⇌ D-glucose-6-phosphate + Quinol | cytosol | 3.2.1.86 | 1256202_._3_._peg_._2586 or 1256202_._3_._peg_._888 | -
6-phospho-beta-glucosidase | H2O + Salicin-6P → D-glucose-6-phosphate + Saligenin | cytosol | - | 1256202_._3_._peg_._2586 or 1256202_._3_._peg_._888 | -
ATP:erythritol 4-phosphotransferase | ATP + Phycite ⇌ ADP + D-Erythritol 4-phosphate | cytosol | 2.7.1.27 | 1256202_._3_._peg_._1393 or 1256202_._3_._peg_._93 | -
3-Oxooctodecanoyl-ACP:malonyl-[acyl-carrier-protein] C-acyltransferase (decarboxylating) | hexadecanoyl-acp + Malonyl-acyl-carrierprotein- → CO2 + ACP + 3-Oxooctodecanoyl-ACP | cytosol | 2.3.1.0 | (1256202_._3_._peg_._959 or 1256202_._3_._peg_._960) and 1256202_._3_._peg_._2005 | -
rxn04132 | H2O + 5-Hydroxyisourate → CO2 + H+ + (R)-Allantoin | cytosol | - | - | -
L-Lactate dehydrogenase (menaquinone) | L-Lactate + Menaquinone 8 → Pyruvate + Menaquinol 8 | cytosol | 1.1.2.3 | 1256202_._3_._peg_._1708 or 1256202_._3_._peg_._1775 or 1256202_._3_._peg_._1850 or 1256202_._3_._peg_._589 | -
anteisopentadecanoyl-lipoteichoic acid synthesis (n=24), unlinked, D-alanine substituted | 24 ATP + 24 D-Alanine + Anteisopentadecanoyllipoteichoic acid (n=24), linked, unsubstituted → 24 PPi + 24 AMP + 47 H+ + Anteisopentadecanoyllipoteichoic acid (n=24), linked, D-alanine substituted | cytosol | - | 1256202_._3_._peg_._809 | -
Se-Adenosylselenohomocysteine hydrolase | H2O + Se-Adenosylselenohomocysteine ⇌ Adenosine + Selenohomocysteine | cytosol | 3.3.1.1 | 1256202_._3_._peg_._2969 | -
ATP:protein-L-histidine N(pi)-phosphotransferase | ATP + Protein histidine ⇌ ADP + H+ + Protein N-pros-phosphohistidine | cytosol | 2.7.13.1 | 1256202_._3_._peg_._1295 or 1256202_._3_._peg_._586 | -
FACOAL140(ISO) | ATP + CoA + fa1 → PPi + AMP + fa1coa | cytosol | 6.2.1.3 | 1256202_._3_._peg_._86 | -
isotetradecanoyl-lipoteichoic acid synthesis (n=24), linked, glucose substituted | 24 UDP-glucose + Isotetradecanoyllipoteichoic acid (n=24), linked, unsubstituted ⇌ 24 UDP + Isotetradecanoyllipoteichoic acid (n=24), linked, glucose substituted | cytosol | 2.4.1.52 | 1256202_._3_._peg_._1139 or 1256202_._3_._peg_._1489 or 1256202_._3_._peg_._1966 | -
CDP-diacylglycerol synthetase (n-C18:1) | CTP + 1,2-dioctadec-11-enoyl-sn-glycerol 3-phosphate ⇌ PPi + H+ + CDP-1,2-dioctadec-11-enoylglycerol | cytosol | 2.7.7.41 | 1256202_._3_._peg_._1692 | -
rxn06750 | CMP-N-acetylneuraminate + GM2 ⇌ CMP + H+ + GD2 | cytosol | 2.4.99.8 | 1256202_._3_._peg_._874 | -
CDP-diacylglycerol synthetase (n-C16:0) | CTP + 1,2-dihexadecanoyl-sn-glycerol 3-phosphate ⇌ PPi + H+ + CDP-1,2-dihexadecanoylglycerol | cytosol | 2.7.7.41 | 1256202_._3_._peg_._1692 | -
PPTT | Isopentenyldiphosphate + pendp → PPi + H+ + all-trans-Hexaprenyl diphosphate | cytosol | 2.5.1.-, 2.5.1.33 | 1256202_._3_._peg_._1294 | -
trans-hexaprenyltranstransferase | Isopentenyldiphosphate + all-trans-Hexaprenyl diphosphate → PPi + H+ + all-trans-Heptaprenyl diphosphate | cytosol | 2.5.1.-, 2.5.1.30 | 1256202_._3_._peg_._1294 | -
rxn12008 | Isopentenyldiphosphate + all-trans-Heptaprenyl diphosphate → PPi + H+ + Farnesylfarnesylgeraniol | cytosol | 2.5.1.- | - | -
[Protein]-L-serine epimerase | Protein serine ⇌ [Protein]-D-serine | cytosol | 5.1.1.16 | 1256202_._3_._peg_._806 | -
FACOAL170(ISO) | ATP + CoA + fa11 → PPi + AMP + fa11coa | cytosol | 6.2.1.3 | 1256202_._3_._peg_._86 | -
CMP-N-acetylneuraminate:alpha-N-acetylneuraminyl-2,3-beta-D-galactoside alpha-2,8-N-acetylneuraminyltransferase | CMP-N-acetylneuraminate + alpha-N-Acetylneuraminyl-2,3-beta-D-galactosyl-R ⇌ CMP + H+ + alpha-N-Acetylneuraminyl-2,8-alpha-N-acetylneuraminyl-2,3-beta-D- galactosyl-R | cytosol | 2.4.99.8 | 1256202_._3_._peg_._874 | -
S-Methyl-3-phospho-1-thio-D-glycerate phosphohydrolase | H2O + S-Methyl-3-phospho-1-thio-D-glycerate ⇌ Phosphate + H+ + S-Methyl-1-thio-D-glycerate | cytosol | 3.1.3.14 | 1256202_._3_._peg_._1409 | -
isohexadecanoyl-lipoteichoic acid synthesis (n=24), linked, glucose substituted | 24 UDP-glucose + Isohexadecanoyllipoteichoic acid (n=24), linked, unsubstituted ⇌ 24 UDP + Isohexadecanoyllipoteichoic acid (n=24), linked, glucose substituted | cytosol | 2.4.1.52 | 1256202_._3_._peg_._1139 or 1256202_._3_._peg_._1489 or 1256202_._3_._peg_._1966 | -
Lysolecithin 2,3-acylmutase | 3-Lysolecithin ⇌ 2-Lysolecithin | cytosol | 5.4.1.1 | 1256202_._3_._peg_._1358 or 1256202_._3_._peg_._2470 | -
FACOAL150(ISO) | ATP + CoA + fa3 → PPi + AMP + fa3coa | cytosol | 6.2.1.3 | 1256202_._3_._peg_._86 | -
isopentadecanoyl-phosphatidate cytidylyltransferase | CTP + 1,2-diisopentadecanoyl-sn-glycerol 3-phosphate ⇌ PPi + H+ + CDP-1,2-diisopentadecanoylglycerol | cytosol | 2.7.7.41 | 1256202_._3_._peg_._1692 | -
Dihydrolipoamide:NAD+ oxidoreductase | NAD + Dihydrolipoamide ⇌ NADH + H+ + Lipoamide | cytosol | 1.8.1.4 | (1256202_._3_._peg_._2142 or 1256202_._3_._peg_._658) or 1256202_._3_._peg_._1851 | -
2-oxoglutarate:[dihydrolipoyllysine-residue succinyltransferase]-lipoyllysine 2-oxidoreductase (decarboxylating, acceptor-succinylating) | 2-Oxoglutarate + H+ + Lipoamide ⇌ CO2 + S-Succinyldihydrolipoamide | cytosol | 1.2.4.2 | 1256202_._3_._peg_._25 | -
6-phospho-beta-D-glucosyl-(1->4)-D-glucose 6-phosphoglucohydrolase | H2O + cellobiose 6-phoshate → D-Glucose + D-glucose-6-phosphate | cytosol | 3.2.1.86 | (1256202_._3_._peg_._2586 or 1256202_._3_._peg_._888) or (1256202_._3_._peg_._2586 or 1256202_._3_._peg_._888) | -
adenylate kinase (Inorganic triphosphate) | AMP + Triphosphate ⇌ ADP + PPi | cytosol | - | 1256202_._3_._peg_._1919 | -
rxn04133 | H2O + 5-Hydroxyisourate → CO2 + H+ + Allantoin | cytosol | - | - | -
8-methyl-nonanoyl-ACP:malonyl-[acyl-carrier-protein] C-acyltransferase (decarboxylating) | Malonyl-acyl-carrierprotein- + 8-methyl-nonanoyl-ACP → CO2 + ACP + 10-methyl-3-oxo-undecanoyl-ACP | cytosol | 2.3.1.0 | (1256202_._3_._peg_._959 or 1256202_._3_._peg_._960) and 1256202_._3_._peg_._2005 | -
hydrogen peroxide reductase (thioredoxin) | H2O2 + trdrd → 2 H2O + trdox | cytosol | 1.11.1.- | Thioredoxin or Thioredoxin | -
Cystathionine L-homocysteine-lyase (deaminating) | H2O + Cystathionine → NH3 + Pyruvate + Homocysteine | cytosol | 4.4.1.8 | 1256202_._3_._peg_._1141 | -
CDP-diacylglycerol synthetase (n-C14:0) | CTP + 1,2-ditetradecanoyl-sn-glycerol 3-phosphate ⇌ PPi + H+ + CDP-1,2-ditetradecanoylglycerol | cytosol | 2.7.7.41 | 1256202_._3_._peg_._1692 | -
S-Alkyl-L-cysteine S-oxide alkyl-sulfenate-lyase | S-Alkyl-L-cysteine S-oxide ⇌ Dehydroalanine + Alkyl sulfenate | cytosol | 4.4.1.4 | 1256202_._3_._peg_._1141 | -
fatty-acid--CoA ligase (octadecenoate) | ATP + CoA + octadecenoate → PPi + AMP + Octadecenoyl-CoA | cytosol | - | 1256202_._3_._peg_._86 | -
2-dehydropantoate formaldehyde-lyase (3-methyl-2-oxobutanoate-forming) | 2-Dehydropantoate ⇌ Formaldehyde + 3-Methyl-2-oxobutanoate | cytosol | 2.1.2.11, 4.1.2.12 | 1256202_._3_._peg_._700 | -
formaldehyde:NAD+ oxidoreductase (mycothiol-formylating) | NAD + Formaldehyde + Mycothiol ⇌ NADH + H+ + S-Formylmycothiol | cytosol | 1.2.1.-, 1.2.1.66 | 1256202_._3_._peg_._1100 | -
10-methyl-undecanoyl-ACP:malonyl-[acyl-carrier-protein] C-acyltransferase (decarboxylating) | Malonyl-acyl-carrierprotein- + 10-methyl-undecanoyl-ACP → CO2 + ACP + 12-methyl-3-oxo-tridecanoyl-ACP | cytosol | 2.3.1.0 | (1256202_._3_._peg_._959 or 1256202_._3_._peg_._960) and 1256202_._3_._peg_._2005 | -
Lysophospholipase L2 (2-acylglycerophosphoethanolamine, n-C18:0) | H+ + Glycerophosphoethanolamine + ocdca → H2O + 2-Acyl-sn-glycero-3-phosphoethanolamine (n-C18:0) | cytosol | 3.1.1.5 | - | -
Phospholipase A1 (phosphatidylethanolamine, n-C18:0) (periplasm) | H+ + ocdca + 2-Acyl-sn-glycero-3-phosphoethanolamine (n-C18:0) → H2O + phosphatidylethanolamine dioctadecanoyl | cytosol | 3.1.1.32 | - | -
Adenosine 3',5'-bisphosphate 3'-phosphohydrolase | H2O + Adenosine 3-5-bisphosphate → Phosphate + AMP | cytosol | 3.1.3.7 | - | -
2-octaprenyl-6-methoxyphenol hydroxylase | O2 + 2-Octaprenyl-6-methoxyphenol → H2O + 2-Octaprenyl-6-methoxy-1,4-benzoquinone | cytosol | - | - | -
TECA4S | H2O + 30 UDP-glucose + 30 UDP-N-acetyl-D-galactosamine → 30 UDP + 30 H+ + 30 UMP + tcam | cytosol | - | - | -
CDP-glycerol:poly(glycerophosphate) glycerophosphotransferase | 45 CDPglycerol + N-Acetyl-beta-D-mannosaminyl-1,4-N-acetyl-D- glucosaminyldiphosphoundecaprenol → 45 CMP + 45 H+ + Prenol-45n teichoic acid | cytosol | 2.7.8.12 | - | -
Poly(glycerol-phosphate) alpha-glucosyltransferase | 45 UDP-glucose + Prenol-45n teichoic acid ⇌ 45 UDP + Prenol-45n teichoic acid-glucose substituted | cytosol | 2.4.1.52 | 1256202_._3_._peg_._1139 or 1256202_._3_._peg_._1489 or 1256202_._3_._peg_._1966 | -
D-alanine-poly(phosphoribitol) ligase | 45 ATP + 45 D-Alanine + Prenol-45n teichoic acid → 45 PPi + 45 AMP + 90 H+ + Prenol-45n teichoic acid-alanine substituted | cytosol | 6.1.1.13 | 1256202_._3_._peg_._809 and 1256202_._3_._peg_._811 and 1256202_._3_._peg_._812 | -
2-octaprenylphenol hydroxylase | O2 + 2 2-Octaprenylphenol → 2 2-Octaprenyl-6-hydroxyphenol | cytosol | - | - | -
Lysophospholipase L1 (2-acylglycerophosphoglycerol, n-C18:0) (periplasm) | H+ + ocdca + Glycerophosphoglycerol → H2O + 1-Acyl-sn-glycero-3-phosphoglycerol octadecanoyl | cytosol | 3.1.1.5 | - | -
Phospholipase A2 (phosphatidylglycerol, n-C18:0) (periplasm) | H+ + ocdca + 1-Acyl-sn-glycero-3-phosphoglycerol octadecanoyl → H2O + Phosphatidylglycerol dioctadecanoyl | cytosol | 3.1.1.4 | - | -
stearoyl-cardiolipin synthase | 2 Phosphatidylglycerol dioctadecanoyl → Glycerol + Stearoylcardiolipin (B. subtilis) | cytosol | - | - | -
Methyltransferase | S-Adenosyl-L-methionine + Tetrahydropteroyltri-L-glutamate → S-Adenosyl-homocysteine + H+ + 5-Methyltetrahydropteroyltri-L-glutamate | cytosol | 2.1.1.- | 1256202_._3_._peg_._2884 | -
S-adenosylmethione:2-demthylmenaquinone methyltransferase (menaquinone 7) | S-Adenosyl-homocysteine + H+ + Menaquinone 7 → S-Adenosyl-L-methionine + 2dmmq7 | cytosol | - | - | -
1,4-dihydroxy-2-naphthoate octaprenyltransferase | NADH + CO2 + PPi + H+ + 2dmmq7 → NAD + 1-4-Dihydroxy-2-naphthoate + all-trans-Heptaprenyl diphosphate | cytosol | - | - | -
biotin-carboxyl-carrier-protein:carbon-dioxide ligase (ADP-forming) | ATP + H2CO3 + Holo-[carboxylase] ⇌ ADP + Phosphate + H+ + Carboxybiotin-carboxyl-carrier protein | cytosol | 6.3.4.14 | 1256202_._3_._peg_._2006 and 1256202_._3_._peg_._2008 | -
Acetyl-CoA:carbon-dioxide ligase (ADP-forming) | Acetyl-CoA + Carboxybiotin-carboxyl-carrier protein → Malonyl-CoA + Holo-[carboxylase] | cytosol | 6.4.1.2 | 1256202_._3_._peg_._2009 and 1256202_._3_._peg_._2010 | -
glycogen synthase (ADPGlc) | ADPglucose + glycogen(n-1) ⇌ ADP + Glycogen | cytosol | 2.4.1.21 | 1256202_._3_._peg_._1252 | -
1,4-alpha-glucan-branching enzyme | Phosphate + Glycogen ⇌ Glucose-1-phosphate + glycogen(n-1) | cytosol | - | 1256202_._3_._peg_._1251 | -